Generated by homology with MetaCyc database (JunGeng/Microbiota-D3): UDP-N-acetylmuramoyl-pentapeptide biosynthesis I (meso-diaminopimelate containing)
Organism: Veillonella sp. oral taxon 158 str. F0412
7 reactions and 7 genes.

1. glutamate racemase (GLUTRACE-RXN), EC 5.1.1.3
   L-glutamate <=> D-glutamate  (system)
   Genes: WP_009351832.1

2. UDP-N-acetylmuramoylalanine--D-glutamate ligase;UDP-N-acetylmuramoyl-L-alaninemdashD-glutamate ligase (UDP-NACMURALA-GLU-LIG-RXN), EC 6.3.2.9
   ATP + UDP-N-acetyl-alpha-D-muramoyl-L-alanine + D-glutamate => ADP + H+ + phosphate + UDP-N-acetyl-alpha-D-muramoyl-L-alanyl-D-glutamate  (system)
   Genes: WP_009351747.1

3. UDP-N-acetylmuramoyl-L-alanyl-D-glutamatemdash2,6-diaminopimelate ligase;UDP-N-acetylmuramoyl-L-alanyl-D-glutamate--2,6-diaminopimelate ligase (UDP-NACMURALGLDAPLIG-RXN), EC 6.3.2.13
   ATP + meso-diaminopimelate + UDP-N-acetyl-alpha-D-muramoyl-L-alanyl-D-glutamate => ADP + H+ + phosphate + UDP-N-acetyl-alpha-D-muramoyl-L-alanyl-gamma-D-glutamyl-meso-2,6-diaminopimelate  (system)
   Genes: WP_009351732.1

4. D-alanine-D-alanine ligase;D-alaninemdashD-alanine ligase;D-alanine--D-alanine ligase;D-alanine:D-alanine ligase (DALADALALIG-RXN), EC 6.3.2.4
   ATP + 2 D-alanine => ADP + D-alanyl-D-alanine + H+ + phosphate  (system)
   Genes: WP_009351744.1

5. UDP-N-acetylglucosamine 1-carboxyvinyltransferase;UDP-N-acetylglucosamine enolpyruvyl transferase (UDPNACETYLGLUCOSAMENOLPYRTRANS-RXN), EC 2.5.1.7
   phosphoenolpyruvate + UDP-N-acetyl-alpha-D-glucosamine => phosphate + UDP-N-acetyl-alpha-D-glucosamine-enolpyruvate  (system)
   Genes: WP_009352665.1

6. UDP-N-acetylenolpyruvylglucosamine reductase;UDP-N-acetylenolpyruvoylglucosamine reductase (UDPNACETYLMURAMATEDEHYDROG-RXN), EC 1.3.1.98
   NADPH + H+ + UDP-N-acetyl-alpha-D-glucosamine-enolpyruvate => NADP+ + UDP-N-acetyl-alpha-D-muramate  (system)
   Genes: WP_009351241.1

7. UDP-N-acetylmuramatemdashL-alanine ligase;UDP-N-acetylmuramate--L-alanine ligase;UDP-N-acetylmuramoyl--L-alanine ligase (UDP-NACMUR-ALA-LIG-RXN), EC 6.3.2.8
   ATP + L-alanine + UDP-N-acetyl-alpha-D-muramate => ADP + UDP-N-acetyl-alpha-D-muramoyl-L-alanine + H+ + phosphate  (system)
   Genes: WP_009351721.1